S1SBMLmodel (Benjamin-Reyes-S/Constraint_Based_Models_statistics-comparison): Proline synthesis
Organism: Homo sapiens
4 reactions and 4 genes.

- ATP + L-Glutamate => ADP + L-Glutamyl 5-phosphate in the mitochondrion. GLU5Km ATP + L-Glutamate --> ADP + L-Glutamyl 5-phosphate (EC 2.7.2.11), encoded by ALDH18A1. KEGG R00239; MetaNetX MNXR100277.
- H + NADPH + L-Glutamyl 5-phosphate <=> NADP + Orthophosphate + L-Glutamate 5-semialdehyde in the mitochondrion. G5SDym L-Glutamyl 5-phosphate + NADPH + H+ --> L-Glutamate 5-semialdehyde + Orthophosphate + NADP+ (EC 1.2.1.41), encoded by ALDH18A1. KEGG R03313; MetaNetX MNXR99896.
- 2 H + NADPH + (S)-1-Pyrroline-5-carboxylate => NADP + L-Proline in the mitochondrion. P5CRm (S)-1-Pyrroline-5-carboxylate + NADPH + H+ --> L-Proline + NADP+ (EC 1.5.1.2), encoded by PYCR1 or PYCR3 or PYCR2. KEGG R01251; MetaNetX MNXR102302.
- 2 H + NADH + (S)-1-Pyrroline-5-carboxylate => NAD + L-Proline in the mitochondrion. P5CRxm (S)-1-Pyrroline-5-carboxylate + NADH + H+ --> L-Proline + NAD+ (EC 1.5.1.2, 1.5.99.8), encoded by PYCR1 or PYCR3 or PYCR2. KEGG R01248; MetaNetX MNXR102303.